H. lacustris strain nies (asaldivar93/haematococcus_lacustris): Riboflavin metabolism
Organism: an organism or community that the file does not name
5 reactions and 5 genes.
The model file names no subsystems; reactions are grouped by the subsystem or pathway that their identifiers have in BiGG, VMH, KEGG or MetaCyc, so a group may be only a fragment of its pathway.

1. FAD diphosphatase (FADDP), EC 3.6.1.18, 3.6.1.9
   FAD + H2O ⇌ AMP + FMN + 3 H+  (cytoplasm)
   Genes: KAJ9510418.1

2. 2,5-Diamino-6-hydroxy-4-(5-phosphoribosylamino)-pyrimidine 2-aminohydrolase (DHPAH)
   2,5-Diamino-6-hydroxy-4-(5'-phosphoribosylamino)-pyrimidine + H2O → 5-Amino-6-(5'-phosphoribosylamino)uracil + Ammonium  (chloroplast)
   Genes: KAJ9518476.1

3. 5-amino-6-(5-phosphoribitylamino)uracil:NADP+ 1'-oxidoreductase (AUNOR), EC 1.1.1.193
   5-Amino-6-(5'-phosphoribosylamino)uracil + H+ + NADPH → 5-Amino-6-(5'-phosphoribitylamino)uracil + NADP+  (chloroplast)
   Genes: KAJ9522930.1

4. riboflavin synthase (RIBFS), EC 2.5.1.9
   2 6,7-Dimethyl-8-(1-D-ribityl)lumazine + H+ → 4-(1-D-Ribitylamino)-5-aminouracil + Riboflavin  (chloroplast)
   Genes: KAJ9522719.1

5. 6,7-Dimethyl-8-(1-D-ribityl)lumazine:6,7-dimethyl-8-(1-D-ribityl) lumazine 2,3-butanediyltransferase (DLDLBT), EC 2.5.1.78, 2.5.1.9
   4-(1-D-Ribitylamino)-5-aminouracil + 3,4-dihydroxy-2-butanone 4-phosphate → 6,7-Dimethyl-8-(1-D-ribityl)lumazine + H+ + 2 H2O + Phosphate  (chloroplast)
   Genes: KAJ9508861.1

Genes: KAJ9510418.1, KAJ9522930.1, KAJ9522719.1, KAJ9518476.1, KAJ9508861.1